AGORA2 Streptococcus agalactiae GB00864, a genome-scale metabolic model of Streptococcus agalactiae GB00864: subsystems with one or two reactions

- 2-Hydroxymuconate <-> 4-Oxalocrotonate in the cytosol. 4-oxalocrotonate tautomerase (EC 5.3.2.6), encoded by SAG0340_RS111355.
- 2-Carboxy-2,5-dihydro-5-oxofuran-2-acetate + H+ -> 5-Oxo-4,5-dihydrofuran-2-acetate + CO2 in the cytosol. 4-carboxymuconolactone decarboxylase (EC 4.1.1.44), encoded by QOR44_RS02390 [WP_000660666.1] or SAG0340_RS113470.
Subsystem: Benzoate degradation

- ATP + Dimethylallyl diphosphate + H+ <-> Isopentenyladenosine-5-triphosphate + Diphosphate in the cytosol. 2-Isopentenyl-diphosphate:ATP delta2-isopentenyltransferase, encoded by folP [WP_000690157.1] or SAG0340_RS111180.
- ADP + Dimethylallyl diphosphate + H+ <-> Isopnetenyladenosine-5-diphosphate + Diphosphate in the cytosol. 2-Isopentenyl-diphosphate:ADP delta2-isopentenyltransferase, encoded by SAG0340_RS111180 or folP [WP_000690157.1].
Subsystem: Zeatin biosynthesis

- (Hydroxymethylphenyl)succinyl-CoA + NAD+ <-> Benzoylsuccinyl-CoA + H+ + NADH in the cytosol. (3S)-3-Hydroxyacyl-CoA:NAD+ oxidoreductase, encoded by SAG0340_RS119305.
- 4-Methylmuconolactone <-> 3-Methylmuconolactone in the cytosol. 4-Carboxymethyl-4-methylbut-2-en-1,4-olide methylmutase, encoded by WP_001182531.1.
Subsystem: Toluene degradation

- 3-hydroxypropanoyl-CoA(4-) <-> H2O + acryloyl-CoA(4-) in the cytosol. 3-Hydroxypropionyl-CoA hydro-lyase, encoded by WP_000667365.1.
Subsystem: Carbon fixation pathways in prokaryotes

- 4-nitrophenyl phosphate(2-) + H2O -> H+ + phosphate + 4-Hydroxynitrobenzene, p-Nitrophenol in the cytosol. 4-Nitrophenyl phosphate phosphohydrolase (EC 3.1.3.1, 3.1.3.2, 3.1.3.41), encoded by QOR44_RS06790 [WP_000721261.1].
Subsystem: Aminobenzoate degradation

- CMP-N-acetyl-beta-neuraminate(2-) + alpha-N-acetylneuraminosyl-(2->3)-beta-D-galactosyl-(1->4)-beta-D-glucosylceramide(1-) <-> CMP + GD3 + H+ in the cytosol. CMP-N-acetylneuraminate:alpha-N-acetylneuraminyl-2,3-beta-D-galactoside alpha-2,8-N-acetylneuraminyltransferase, encoded by SAG0340_RS118820.
- alpha-N-Acetylneuraminyl-2,3-beta-D-galactosyl-R + CMP-N-acetyl-beta-neuraminate(2-) <-> alpha-N-Acetylneuraminyl-2,8-alpha-N-acetylneuraminyl-2,3-beta-D- galactosyl-R + CMP + H+ in the cytosol. CMP-N-acetylneuraminate:alpha-N-acetylneuraminyl-2,3-beta-D-galactoside alpha-2,8-N-acetylneuraminyltransferase, encoded by SAG0340_RS118820.
Subsystem: N-glycan degradation

- L-ascorbate-6-phosphate + H2O -> 3-keto-L-gulonate-6-phosphate + H+ in the cytosol. L-ascorbate 6-phosphate lactonase (EC 3.1.1.-), encoded by SAG0340_RS112975.
- D-Galactarate -> 5-Dehydro-4-deoxy-D-glucarate + H2O in the cytosol. galactarate dehydratase (EC 4.2.1.42), encoded by SAG0340_RS111940 or WP_000134282.1 or SAG0340_RS120040.
Subsystem: Ascorbate and aldarate metabolism

- Holocarboxylase (biotin covalent bound to Lys residue of apoC) + ATP + Bicarbonate -> ADP + Carboxybiotin-carboxyl-carrier protein + H+ + phosphate in the cytosol. biotin-carboxyl-carrier-protein:carbon-dioxide ligase (ADP-forming), encoded by (SAG0340_RS113305 and SAG0340_RS113295 and SAG0340_RS115805 and unknown gene) or WP_001084008.1.
- S-Adenosyl-L-methionine + Dethiobiotin + Sulfur -> Biotin + 5-Deoxyadenosine + H+ + L-methionine in the cytosol. Biotin synthase (EC 2.8.1.6), encoded by 1154931.3.436.peg.
Subsystem: Biotin metabolism

- Biuret + H2O <-> Allophanate + Ammonium in the cytosol. biuret amidohydrolase, encoded by SAG0340_RS112760 or WP_000594934.1 or SAG0340_RS120460 or def [WP_001272875.1].
- Biuret + H2O + H+ <-> CO2 + Ammonium + Urea in the cytosol. Biuret amidohydrolase, encoded by SAG0340_RS112760 or WP_000594934.1 or SAG0340_RS120460 or def [WP_001272875.1].
Subsystem: Atrazine degradation

- (3S)-Citryl-CoA <-> Acetyl-CoA + H+ + Oxaloacetate in the cytosol. (3S)-citryl-CoA oxaloacetate-lyase (acetyl-CoA-forming), encoded by SAG0340_RS116475 or WP_000134312.1.
- 2-Oxobutanoate + CO2 <-> H+ + Methyloxaloacetate in the cytosol. methyloxaloacetate carboxy-lyase (2-oxobutanoate-forming), encoded by WP_000348826.1 or SAG0340_RS120505.
Subsystem: C5-branched dibasic acid metabolism

- 25(S)-trihydroxycoprostanoyl-CoA + NAD+ <-> 3a,7a-Dihydroxy-5b-24-oxocholestanoyl-CoA + H+ + NADH in the cytosol. 3alpha,7alpha,24-trihydroxy-5beta-cholestanoyl-CoA oxidoreductase (NAD), encoded by SAG0340_RS119305.
Subsystem: Steroid metabolism

- L-Glutamyl-tRNA(Glu) + H+ + NADPH -> L-Glutamate 1-semialdehyde + NADP+ + tRNA (Glu) in the cytosol. glutamyl-tRNA reductase (EC 1.2.1.70), no gene assigned.
- ATP + L-glutamate + tRNA (Glu) -> AMP + L-Glutamyl-tRNA(Glu) + Diphosphate in the cytosol. Glutamyl-tRNA synthetase (EC 6.1.1.17), encoded by SAG0340_RS114725.
Subsystem: tRNA Charging

- H2O + sphingomyelin betaine -> choline phosphate(1-) + N-acylsphingosine + H+ in the cytosol. Sphingomyelin Phosphodiesterase (EC 3.1.4.12), encoded by SAG0340_RS112575 or WP_000033928.1.
Subsystem: Sphingolipid metabolism

- 3a,7a-Dihydroxy-5b-24-oxocholestanoyl-CoA + CoA -> chenodeoxycholoyl coenzyme a + Propanoyl-CoA in the cytosol. Propanoyl Coenzyme A C-Acyltransferase cytosolic, encoded by WP_000136503.1.
- NAD+ + 5beta-cholestane-3alpha,7alpha,26-triol <-> H+ + NADH + 3alpha,7alpha-dihydroxy-5beta-cholestan-26-al in the cytosol. Alcohol Dehydrogenase Bile Acid Biosynthesis, encoded by QOR44_RS07990 [WP_001200719.1] or SAG0340_RS114265 or SAG0340_RS114270.
Subsystem: Bile acid synthesis

- H2O + Isochorismate -> 2,3-Dihydro-2,3-dihydroxybenzoate + Pyruvate in the cytosol. isochorismatase (EC 3.3.2.1), encoded by SAG0340_RS119240 or WP_000158740.1 or WP_000128173.1.
Subsystem: Biosynthesis of siderophore group nonribosomal peptides

- CTP + 3-Deoxy-D-manno-2-octulosonate -> CMP-3-deoxy-D-manno-octulosonate + Diphosphate in the cytosol. 3-deoxy-manno-octulosonate cytidylyltransferase (EC 2.7.7.38), encoded by WP_000664683.1 or SAG0340_RS112710.
- dTDP-4-dehydro-6-deoxy-L-mannose(2-) + H+ + NADPH <-> dTDP-L-rhamnose + NADP+ in the cytosol. dTDP-4-dehydrorhamnose reductase, reversible (EC 1.1.1.133), encoded by SAG0340_RS120000 or SAG0340_RS120000.
Subsystem: Lipopolysaccharide biosynthesis

- Protein serine <-> [Protein]-D-serine in the cytosol. [Protein]-L-serine epimerase, encoded by SAG0340_RS114600 or WP_000378349.1.
- ATP + Protein histidine -> ADP + H+ + Protein N-pros-phosphohistidine in the cytosol. ATP:protein-L-histidine N(pi)-phosphotransferase, encoded by WP_000047534.1 or SAG0340_RS116910.
Subsystem: Histone phosphorylation

- cis-2-Methyl-5-isopropylhexa-2,5-dienal + H2O + NAD+ <-> cis-2-Methyl-5-isopropylhexa-2,5-dienoic acid + 2 H+ + NADH in the cytosol. cis-2-Methyl-5-isopropylhexa-2,5-dienal dehydrogenase, encoded by SAG0340_RS111475 or WP_000542450.1.
- H2O + NAD+ + trans-2-Methyl-5-isopropylhexa-2,5-dienal <-> 2 H+ + NADH + trans-2-Methyl-5-isopropylhexa-2,5-dienoic acid in the cytosol. trans-2-Methyl-5-isopropylhexa-2,5-dienal dehydrogenase, encoded by WP_000542450.1 or SAG0340_RS111475.
Subsystem: Limonene and pinene degradation

- H2O + N-Methyl-2-oxoglutaramate <-> 2-Oxoglutarate + methylammonium in the cytosol. N-Methyl-2-oxoglutaramate methylamidohydrolase, encoded by WP_000231326.1 or WP_000824615.1 or WP_000392202.1.
Subsystem: Primary amine metabolism

- ITP(3-) + Oxaloacetate -> CO2 + IDP(3-) + Phosphoenolpyruvate in the cytosol. ITP oxaloacetate carboxy lyase adding ITP phosphoenolpyruvate forming, irreversible, encoded by SAG0340_RS111420 or WP_000595814.1.
Subsystem: Citric acid cycle

- H+ + Oxaloacetate -> CO2 + Pyruvate in the cytosol. Oxaloacetate Decarboxylase (EC 1.1.1.38, 1.1.1.40, 4.1.1.-, 4.1.1.3), encoded by WP_000348826.1 or SAG0340_RS120505.
- ATP + D-glycerate -> 3-Phospho-D-glycerate + ADP + H+ in the cytosol. ATP:(R)-Glycerate 3-Phosphotransferase Ec:2.7.1.31, encoded by SAG0340_RS115970 or SAG0340_RS0110595 or SAG0340_RS111575 or WP_000869908.1.
Subsystem: Unassigned

- (Z)-Phenylacetaldehyde oxime <-> Benzyl cyanide + H2O in the cytosol. (Z)-phenylacetaldehyde-oxime hydro-lyase, encoded by WP_000369171.1 or WP_000625941.1 or SAG0340_RS119360.
Subsystem: Cyanoamino acid metabolism

- H2O + Diphosphate -> H+ + 2 phosphate in the cytosol. Inorganic Diphosphatase (EC 3.6.1.1), encoded by QOR44_RS06870 [WP_000036019.1] or SAG0340_RS120135.
Subsystem: Oxidative phosphorylation

- ATP + Lipoate <-> lipoyl-AMP(1-) + Diphosphate in the cytosol. RE1944 (EC 2.3.1.65), encoded by SAG0340_RS115095 or SAG0340_RS111455.
Subsystem: Lipoate metabolism

- H2O + Se-Adenosylselenohomocysteine -> Adenosine + Selenohomocysteine in the cytosol. Se-Adenosylselenohomocysteine Hydrolase (EC 3.3.1.1), encoded by SAG0340_RS119240 or WP_000158740.1 or WP_000128173.1.
- ATP + H+ + selenate -> Adenylylselenate + Diphosphate in the cytosol. Selenate Adenylyltransferase (EC 2.7.7.4), encoded by WP_000802361.1.
Subsystem: Selenoamino acid metabolism

- 2 H+ + 2 superoxide -> Hydrogen peroxide + O2 in the cytosol. Superoxide Dismutase (EC 1.15.1.1), encoded by SAG0340_RS117245.
- Hydrogen peroxide + Reduced thioredoxin -> 2 H2O + Oxidized thioredoxin in the cytosol. hydrogen peroxide reductase (thioredoxin) (EC 1.11.1.7), encoded by SAG0340_RS113900.
Subsystem: ROS detoxification

- H2O + Hypotaurine + NAD+ <-> H+ + NADH + Taurine in the cytosol. Hypotaurine:NAD+ Oxidoreductase, encoded by WP_000043884.1.
- L-arginine + Taurine <-> Ornithine + Taurocyamine in the cytosol. L-arginine:taurine amidinotransferase, encoded by SAG0340_RS116390 or SAG0340_RS112930 or fsa [WP_000873297.1] or SAG0340_RS118110.
Subsystem: Taurine and hypotaurine metabolism

- ATP + Dephospho-CoA + H+ <-> Adenine + 2-(5-triphosphoribosyl)-3-dephospho-CoA in the cytosol. triphosphoribosyl-dephospho-CoA synthase, encoded by QOR44_RS02145 [WP_000156042.1] or SAG0340_RS114670 or SAG0340_RS120300 or upp [WP_000514490.1].
- H2O + Peptide-L-methionine + Oxidized thioredoxin <-> Peptide-L-methionine (R)-S-oxide + Reduced thioredoxin in the cytosol. Peptide-methionine thioredoxin-disulfide S-oxidoreductase, encoded by SAG0340_RS115200.
Subsystem: Others

- N-[(R)-pantothenoyl]-L-cysteinate + ATP <-> N-((R)-4-Phosphopantothenoyl)-L-cysteine + ADP + H+ in the cytosol. ATP:Pantothenate 4-Phosphotransferase (EC 2.7.1.33), encoded by SAG0340_RS113970.
Subsystem: CoA catabolism